C4 photosynthetic carbon assimilation cycle, NADP-ME type in an organism or community that the file does not name
Subsystem of Core_model_1_0_0_alpha (Subasree514/Flux_Simulations), a genome-scale metabolic model of an organism or community that the file does not name. It holds 6 reactions.

reaction | equation | compartment | EC | gene rule | PMID
MALATE-DEHYDROGENASE-NADP-RXN | H+ + OXALACETIC_ACID + NADPH => L-Malate + NADP | plastid | - | - | -
MALIC-NADP-RXN:Malate dehydrogenase (oxaloacetate decarboxylating) (NADP+) | L-Malate + NADP => Pyruvate + CARBON-DIOXIDE + NADPH | plastid | 1.1.1.40 | - | -
PYRUVATEORTHOPHOSPHATE-DIKINASE-RXN:Pyruvate,phosphate dikinase | Pi + Pyruvate + ATP => PHOSPHO-ENOL-PYRUVATE + PPi + H+ + AMP | plastid | 2.7.9.1 | - | -
MALIC-NADP-RXN:Malate dehydrogenase (oxaloacetate decarboxylating) (NADP+) | L-Malate + NADP => NADPH + CARBON-DIOXIDE + Pyruvate | cytoplasm | 1.1.1.40 | - | -
PYRUVATEORTHOPHOSPHATE-DIKINASE-RXN:Pyruvate,phosphate dikinase | Pi + ATP + Pyruvate => H+ + PPi + AMP + PHOSPHO-ENOL-PYRUVATE | cytoplasm | 2.7.9.1 | - | -
PEPCARBOX-RXN:Phosphoenolpyruvate carboxylase | H2CO3 + PHOSPHO-ENOL-PYRUVATE => Pi + OXALACETIC_ACID | cytoplasm | 4.1.1.31 | - | -